Metabolic pathways - Cytobacillus kochii (part 8 of 8)
KEGG pathway bko01100
Organism: Cytobacillus kochii (Prokaryotes > Bacteria > Bacilli > Cytobacillus)
Genes are placed on KEGG's reference pathway by orthology. The organism may not use every step.

[Further reactions]
- D-Glucose 6-phosphate <=> D-Fructose 6-phosphate (R00771, EC 5.3.1.9). Catalysed by glucose-6-phosphate isomerase: CKF48_15070.
- D-Ornithine <=> 5-Amino-2-oxopentanoic acid. D-Ornithine + 2-Oxo acid <=> 5-Amino-2-oxopentanoic acid + D-Amino acid (R02459, EC 2.6.1.21). Catalysed by D-alanine transaminase: dat.
- Glutathione <=> Cys-Gly. Glutathione + H2O <=> Cys-Gly + L-Glutamate (R00494, EC 3.4.19.13). Catalysed by gamma-glutamyltranspeptidase / glutathione hydrolase: CKF48_11735, CKF48_13305.
- Cys-Gly <=> Glycine + L-Cysteine. Cys-Gly + H2O <=> L-Cysteine + Glycine (R00899, EC 3.4.11.1). Catalysed by leucyl aminopeptidase: CKF48_14905.
- Glutathione <=> (5-L-Glutamyl)-L-amino acid. Glutathione + L-Amino acid <=> Cys-Gly + (5-L-Glutamyl)-L-amino acid (R01262, EC 2.3.2.2). Catalysed by gamma-glutamyltranspeptidase / glutathione hydrolase: CKF48_11735, CKF48_13305.
- R-S-Glutathione <=> R-S-Cysteinylglycine. R-S-Glutathione + H2O <=> R-S-Cysteinylglycine + L-Glutamate (R03916, EC 2.3.2.2). Catalysed by gamma-glutamyltranspeptidase / glutathione hydrolase: CKF48_11735, CKF48_13305.
- R-S-Cysteinylglycine <=> S-Substituted L-cysteine. R-S-Cysteinylglycine + H2O <=> S-Substituted L-cysteine + Glycine (R04951, EC 3.4.11.1). Catalysed by leucyl aminopeptidase: CKF48_14905.
- Glutathione disulfide <=> Glutathione. Hydrogen peroxide + 2 Glutathione <=> Glutathione disulfide + 2 H2O (R00274, EC 1.11.1.9). Catalysed by glutathione peroxidase: CKF48_03545, CKF48_13070.
- Nitroalkane <=> Nitrite. Ethylnitronate + Oxygen + Reduced FMN <=> Acetaldehyde + Nitrite + FMN + H2O (R00025, EC 1.13.12.16). Catalysed by nitronate monooxygenase: CKF48_07005, CKF48_22060.
- Peptide <=> L-Proline. Peptide + H2O <=> L-Proline + Peptide (R00135, EC 3.4.11.5). Catalysed by proline iminopeptidase: CKF48_12575.
- (R)-Malate <=> Pyruvate. (R)-Malate + NAD+ <=> Pyruvate + CO2 + NADH + H+ (R00215, EC 1.1.1.83). Catalysed by tartrate dehydrogenase/decarboxylase / D-malate dehydrogenase: CKF48_22375.
- (R,R)-Tartaric acid <=> Oxaloacetate. (R,R)-Tartaric acid <=> Oxaloacetate + H2O (R00339, EC 4.2.1.32). Catalysed by L(+)-tartrate dehydratase alpha subunit: CKF48_05420; L(+)-tartrate dehydratase beta subunit: CKF48_05415.
- L-Asparagine <=> L-Aspartate. L-Asparagine + H2O <=> L-Aspartate + Ammonia (R00485, EC 3.5.1.1). Catalysed by L-asparaginase: CKF48_18790.
- L-Asparagine <=> L-Aspartate. ATP + L-Aspartate + L-Glutamine + H2O <=> AMP + Diphosphate + L-Asparagine + L-Glutamate (R00578, EC 6.3.5.4). Catalysed by asparagine synthase (glutamine-hydrolysing): asnB (CKF48_02305), CKF48_15125, asnB (CKF48_15680).
- ITP <=> IDP. ITP + H2O <=> IDP + Orthophosphate (R00719, EC 3.6.1.73). Catalysed by inosine/xanthosine triphosphatase: yjjX (CKF48_15955).
- ITP <=> IMP. ITP + H2O <=> IMP + Diphosphate (R00720, EC 3.6.1.66). Catalysed by XTP/dITP diphosphohydrolase: CKF48_16755.
- ITP <=> IDP. ATP + IDP <=> ADP + ITP (R00722, EC 2.7.4.6). Catalysed by nucleoside-diphosphate kinase: CKF48_18915.
- Ethanol <=> Acetaldehyde. Ethanol + NADP+ <=> Acetaldehyde + NADPH + H+ (R00746, EC 1.1.1.2). Catalysed by alcohol dehydrogenase (NADP+): CKF48_16195.
- Ethanol <=> Acetaldehyde. Ethanol + NAD+ <=> Acetaldehyde + NADH + H+ (R00754, EC 1.1.1.1). Catalysed by S-(hydroxymethyl)glutathione dehydrogenase / alcohol dehydrogenase: CKF48_06940; alcohol dehydrogenase, propanol-preferring: CKF48_05625, CKF48_21630.
- D-Sorbitol <=> D-Fructose. D-Sorbitol + NAD+ <=> D-Fructose + NADH + H+ (R00875, EC 1.1.1.14). Catalysed by L-iditol 2-dehydrogenase: CKF48_05730.
- D-Ribose <=> D-Ribose 5-phosphate. ATP + D-Ribose <=> ADP + D-Ribose 5-phosphate (R01051, EC 2.7.1.15). Catalysed by ribokinase: rbsK (CKF48_19855).
- ADP-ribose <=> D-Ribose 5-phosphate. ADP-ribose + H2O <=> AMP + D-Ribose 5-phosphate (R01054, EC 3.6.1.13, 3.6.1.-). Catalysed by ADP-ribose diphosphatase: CKF48_18525.
- Butanal <=> Butanoyl-CoA. Butanal + CoA + NAD+ <=> Butanoyl-CoA + NADH + H+ (R01172, EC 1.2.1.10). Catalysed by acetaldehyde dehydrogenase: CKF48_08555.
- Butanoylphosphate <=> Butanoyl-CoA. Butanoyl-CoA + Orthophosphate <=> CoA + Butanoylphosphate (R01174, EC 2.3.1.19). Catalysed by phosphate butyryltransferase: CKF48_18305.
- O-Acetyl-L-homoserine <=> L-Homocysteine. O-Acetyl-L-homoserine + Hydrogen sulfide <=> L-Homocysteine + Acetate (R01287, EC 2.5.1.49). Catalysed by O-acetylhomoserine (thiol)-lyase: CKF48_03020, CKF48_08380, CKF48_14575.
- 2-Oxosuccinamate <=> Oxaloacetate. 2-Oxosuccinamate + H2O <=> Oxaloacetate + Ammonia (R00348, EC 3.5.1.3). Catalysed by omega-amidase: CKF48_01655.
- Acyl-[acyl-carrier protein] <=> trans-2,3-Dehydroacyl-[acyl-carrier protein]. Acyl-[acyl-carrier protein] + NADP+ <=> trans-2,3-Dehydroacyl-[acyl-carrier protein] + NADPH + H+ (R01404, EC 1.3.1.10, 1.3.1.104). Catalysed by enoyl-[acyl-carrier protein] reductase I: CKF48_01995; enoyl-[acyl-carrier protein] reductase III: CKF48_03275.
- 5-Methylcytosine <=> Thymine. 5-Methylcytosine + H2O <=> Thymine + Ammonia (R01411, EC 3.5.4.1). Catalysed by cytosine/creatinine deaminase: CKF48_05755.
- Cob(I)alamin <=> Cobamide coenzyme. ATP + Cob(I)alamin <=> Triphosphate + Cobamide coenzyme (R01492, EC 2.5.1.17). Catalysed by cob(I)alamin adenosyltransferase: CKF48_08000.
- Deoxycytidine <=> dCMP. ATP + Deoxycytidine <=> ADP + dCMP (R01666, EC 2.7.1.74). Catalysed by deoxyadenosine/deoxycytidine kinase: CKF48_10750.
- Butanoylphosphate <=> Butanoic acid. ATP + Butanoic acid <=> ADP + Butanoylphosphate (R01688, EC 2.7.2.7). Catalysed by butyrate kinase: CKF48_18315.
- Butanoic acid <=> Butanoyl-CoA. Butanoyl-CoA + Acetate <=> Butanoic acid + Acetyl-CoA (R01179, EC 2.8.3.8). Catalysed by acetate CoA/acetoacetate CoA-transferase alpha subunit: CKF48_19575; acetate CoA/acetoacetate CoA-transferase beta subunit: CKF48_04980, CKF48_19580.
- (R)-S-Lactoylglutathione <=> (R)-Lactate. (R)-S-Lactoylglutathione + H2O <=> Glutathione + (R)-Lactate (R01736, EC 3.1.2.6). Catalysed by hydroxyacylglutathione hydrolase: CKF48_17950.
- 2-Keto-D-gluconic acid <=> D-Gluconic acid. D-Gluconic acid + FAD <=> 2-Keto-D-gluconic acid + FADH2 (R01741, EC 1.1.99.3). Catalysed by gluconate 2-dehydrogenase alpha chain: CKF48_03805; gluconate 2-dehydrogenase gamma chain: CKF48_03800.
- O-Acetyl-L-homoserine <=> L-Homoserine. Acetyl-CoA + L-Homoserine <=> CoA + O-Acetyl-L-homoserine (R01776, EC 2.3.1.31). Catalysed by homoserine O-succinyltransferase/O-acetyltransferase: CKF48_19380.
- O-Acetyl-L-homoserine <=> L-Homocysteine. O-Acetyl-L-homoserine + Thiosulfate + Thioredoxin + H+ <=> L-Homocysteine + Sulfite + Thioredoxin disulfide + Acetate (R02026). Catalysed by O-acetylhomoserine (thiol)-lyase: CKF48_03020, CKF48_08380, CKF48_14575.
- Imidazole-4-acetaldehyde <=> Imidazole-4-acetate. Imidazole-4-acetaldehyde + NAD+ + H2O <=> Imidazole-4-acetate + NADH + H+ (R04065, EC 1.2.1.3). Catalysed by aldehyde dehydrogenase (NAD+): CKF48_05800, CKF48_07530, CKF48_11915, CKF48_20680, CKF48_21155, CKF48_21625.
- (S)-Lactaldehyde <=> Methylglyoxal. (S)-Lactaldehyde + NADP+ <=> Methylglyoxal + NADPH + H+ (R02260, EC 1.1.1.283). Catalysed by methylglyoxal/glyoxal reductase: CKF48_09130.
- (S)-Lactaldehyde <=> Methylglyoxal. (S)-Lactaldehyde + NAD+ <=> Methylglyoxal + NADH + H+ (R10715, EC 1.1.1.6). Catalysed by glycerol dehydrogenase: CKF48_05265.
- Nicotinamide-beta-riboside <=> Nicotinamide. Nicotinamide-beta-riboside + Orthophosphate <=> Nicotinamide + alpha-D-Ribose 1-phosphate (R02294, EC 2.4.2.1). Catalysed by purine-nucleoside phosphorylase: CKF48_18570; purine-nucleoside phosphorylase: deoD.
- Nicotinamide D-ribonucleotide <=> NAD+. ATP + Nicotinamide D-ribonucleotide <=> Diphosphate + NAD+ (R00137, EC 2.7.7.18). Catalysed by nicotinate-nucleotide adenylyltransferase: CKF48_17480.
- Deoxycytidine <=> Deoxyuridine. Deoxycytidine + H2O <=> Deoxyuridine + Ammonia (R02485, EC 3.5.4.5). Catalysed by cytidine deaminase: CKF48_05540, CKF48_17665.
- Deoxyuridine <=> dUMP. ATP + Deoxyuridine <=> ADP + dUMP (R02099, EC 2.7.1.21). Catalysed by thymidine kinase: CKF48_12170.
- Deoxyuridine <=> Uracil. Deoxyuridine + Orthophosphate <=> Uracil + 2-Deoxy-D-ribose 1-phosphate (R02484, EC 2.4.2.2, 2.4.2.1). Catalysed by pyrimidine-nucleoside phosphorylase: deoA; purine-nucleoside phosphorylase: CKF48_18570; purine-nucleoside phosphorylase: deoD.
- (R)-S-Lactoylglutathione <=> Methylglyoxal. (R)-S-Lactoylglutathione <=> Glutathione + Methylglyoxal (R02530, EC 4.4.1.5). Catalysed by lactoylglutathione lyase: CKF48_11220.
- beta-D-Fructose 6-phosphate <=> alpha-D-Glucose 6-phosphate. alpha-D-Glucose 6-phosphate <=> beta-D-Fructose 6-phosphate (R02740, EC 5.3.1.9). Catalysed by glucose-6-phosphate isomerase: CKF48_15070.
- 2-Deoxy-D-ribose 1-phosphate <=> 2-Deoxy-D-ribose 5-phosphate (R02749, EC 5.4.2.7). Catalysed by phosphopentomutase: deoB.
- 2-Deoxy-D-ribose 5-phosphate <=> D-Glyceraldehyde 3-phosphate. 2-Deoxy-D-ribose 5-phosphate <=> D-Glyceraldehyde 3-phosphate + Acetaldehyde (R01066, EC 4.1.2.4). Catalysed by deoxyribose-phosphate aldolase: deoC (CKF48_17600).
- 2-Deoxy-D-ribose 5-phosphate <=> Deoxyribose. 2-Deoxy-D-ribose 5-phosphate + ADP <=> Deoxyribose + ATP (R02750, EC 2.7.1.15). Catalysed by ribokinase: rbsK.
- 3-Oxoacyl-[acyl-carrier protein] <=> (3R)-3-Hydroxyacyl-[acyl-carrier protein]. (3R)-3-Hydroxyacyl-[acyl-carrier protein] + NADP+ <=> 3-Oxoacyl-[acyl-carrier protein] + NADPH + H+ (R02767, EC 1.1.1.100). Catalysed by 3-oxoacyl-[acyl-carrier protein] reductase: fabG, CKF48_00770, CKF48_08460, CKF48_09385, CKF48_11895, CKF48_12975, CKF48_18460, CKF48_20515, CKF48_21855, CKF48_21865, CKF48_22300, CKF48_22690.
- (3R)-3-Hydroxyacyl-[acyl-carrier protein] <=> trans-2,3-Dehydroacyl-[acyl-carrier protein]. (3R)-3-Hydroxyacyl-[acyl-carrier protein] <=> trans-2,3-Dehydroacyl-[acyl-carrier protein] + H2O (R10208, EC 4.2.1.59). Catalysed by 3-hydroxyacyl-[acyl-carrier-protein] dehydratase: CKF48_11935, fabZ.
- UDP-N-acetylmuramoyl-L-alanyl-gamma-D-glutamyl-L-lysine <=> UDPMurNAc(oyl-L-Ala-D-gamma-Glu-L-Lys-D-Ala-D-Ala). ATP + UDP-N-acetylmuramoyl-L-alanyl-gamma-D-glutamyl-L-lysine + D-Alanyl-D-alanine <=> ADP + Orthophosphate + UDPMurNAc(oyl-L-Ala-D-gamma-Glu-L-Lys-D-Ala-D-Ala) (R04573, EC 6.3.2.10). Catalysed by UDP-N-acetylmuramoyl-tripeptide--D-alanyl-D-alanine ligase: CKF48_07540, CKF48_07975.
- UDPMurNAc(oyl-L-Ala-D-gamma-Glu-L-Lys-D-Ala-D-Ala) <=> MurAc(oyl-L-Ala-D-gamma-Glu-L-Lys-D-Ala-D-Ala)-diphospho-undecaprenol. UDPMurNAc(oyl-L-Ala-D-gamma-Glu-L-Lys-D-Ala-D-Ala) + di-trans,poly-cis-Undecaprenyl phosphate <=> UMP + MurAc(oyl-L-Ala-D-gamma-Glu-L-Lys-D-Ala-D-Ala)-diphospho-undecaprenol (R05629, EC 2.7.8.13). Catalysed by phospho-N-acetylmuramoyl-pentapeptide-transferase: CKF48_01085.
- MurAc(oyl-L-Ala-D-gamma-Glu-L-Lys-D-Ala-D-Ala)-diphospho-undecaprenol <=> Undecaprenyl-diphospho-N-acetylmuramoyl-(N-acetylglucosamine)-L-alanyl-gamma-D-glutamyl-L-lysyl-D-alanyl-D-alanine. MurAc(oyl-L-Ala-D-gamma-Glu-L-Lys-D-Ala-D-Ala)-diphospho-undecaprenol + UDP-N-acetyl-alpha-D-glucosamine <=> Undecaprenyl-diphospho-N-acetylmuramoyl-(N-acetylglucosamine)-L-alanyl-gamma-D-glutamyl-L-lysyl-D-alanyl-D-alanine + UDP (R05662, EC 2.4.1.227). Catalysed by UDP-N-acetylglucosamine--N-acetylmuramyl-(pentapeptide) pyrophosphoryl-undecaprenol N-acetylglucosamine transferase: murG, CKF48_20800.
- XTP <=> Xanthosine 5'-phosphate. XTP + H2O <=> Xanthosine 5'-phosphate + Diphosphate (R02720, EC 3.6.1.66). Catalysed by XTP/dITP diphosphohydrolase: CKF48_16755.
- Pantetheine <=> Pantetheine 4'-phosphate. ATP + Pantetheine <=> ADP + Pantetheine 4'-phosphate (R02971, EC 2.7.1.33). Catalysed by type I pantothenate kinase: CKF48_04680; type III pantothenate kinase: CKF48_10445.
- UDP-N-acetylmuramoyl-L-alanine <=> UDP-N-acetylmuramate. ATP + UDP-N-acetylmuramate + L-Alanine <=> ADP + Orthophosphate + UDP-N-acetylmuramoyl-L-alanine (R03193, EC 6.3.2.8). Catalysed by UDP-N-acetylmuramate--alanine ligase: CKF48_15990.
- 4-Trimethylammoniobutanal <=> 4-Trimethylammoniobutanoate. 4-Trimethylammoniobutanal + NAD+ + H2O <=> 4-Trimethylammoniobutanoate + NADH + H+ (R03283, EC 1.2.1.3). Catalysed by aldehyde dehydrogenase (NAD+): CKF48_05800, CKF48_07530, CKF48_11915, CKF48_20680, CKF48_21155, CKF48_21625.
- 3-Hydroxyphenylacetate <=> 3,4-Dihydroxyphenylacetate. 3-Hydroxyphenylacetate + Oxygen + NADH + H+ <=> 3,4-Dihydroxyphenylacetate + NAD+ + H2O (R03299, EC 1.14.14.9). Catalysed by 4-hydroxyphenylacetate 3-monooxygenase: CKF48_02440, hpaB; FAD reductase [NAD(P)H]: CKF48_21905.
- 3-(2,3-Dihydroxyphenyl)propanoate <=> 2-Hydroxy-6-oxonona-2,4-diene-1,9-dioate. 3-(2,3-Dihydroxyphenyl)propanoate + Oxygen <=> 2-Hydroxy-6-oxonona-2,4-diene-1,9-dioate (R04376, EC 1.13.11.16). Catalysed by 2,3-dihydroxyphenylpropionate 1,2-dioxygenase: CKF48_07575.
- 2',3'-Cyclic AMP <=> 3'-AMP. 2',3'-Cyclic AMP + H2O <=> 3'-AMP (R03537, EC 3.1.4.16). Catalysed by 2',3'-cyclic-nucleotide 2'-phosphodiesterase / 3'-nucleotidase: CKF48_04790, CKF48_20865; 2',3'-cyclic-nucleotide 2'-phosphodiesterase: CKF48_00230.
- 3'-AMP <=> Adenosine. 3'-AMP + H2O <=> Adenosine + Orthophosphate (R01562, EC 3.1.3.6). Catalysed by 2',3'-cyclic-nucleotide 2'-phosphodiesterase / 3'-nucleotidase: CKF48_04790, CKF48_20865.
- 2',3'-Cyclic UMP <=> 3'-UMP. 2',3'-Cyclic UMP + H2O <=> 3'-UMP (R03538, EC 3.1.4.16). Catalysed by 2',3'-cyclic-nucleotide 2'-phosphodiesterase / 3'-nucleotidase: CKF48_04790, CKF48_20865; 2',3'-cyclic-nucleotide 2'-phosphodiesterase: CKF48_00230.
- 3'-UMP <=> Uridine. 3'-UMP + H2O <=> Uridine + Orthophosphate (R01877, EC 3.1.3.6). Catalysed by 2',3'-cyclic-nucleotide 2'-phosphodiesterase / 3'-nucleotidase: CKF48_04790, CKF48_20865.
- Carbamate <=> Carbamoyl phosphate. ATP + Carbamate <=> ADP + Carbamoyl phosphate (R01395, EC 6.3.5.5). Catalysed by carbamoyl-phosphate synthase large subunit: CKF48_00935, CKF48_02205; carbamoyl-phosphate synthase small subunit: CKF48_00940, CKF48_02210.
- D-Allose 6-phosphate <=> D-Allulose 6-phosphate (R09030, EC 5.3.1.6). Catalysed by ribose 5-phosphate isomerase B: rpiB.
- L-Selenocysteine <=> L-Alanine + Hydrogen selenide. L-Selenocysteine + Reduced acceptor <=> Hydrogen selenide + L-Alanine + Acceptor (R03599, EC 4.4.1.16). Catalysed by cysteine desulfurase / selenocysteine lyase: CKF48_14605.
- Glutaminyl-tRNA <=> L-Glutamine. ATP + L-Glutamine + tRNA(Gln) <=> AMP + Diphosphate + Glutaminyl-tRNA (R03652, EC 6.1.1.18). Catalysed by glutaminyl-tRNA synthetase: CKF48_05065.
- Phylloquinone <=> Phylloquinol. Phylloquinone + NADH + H+ <=> Phylloquinol + NAD+ (R03816, EC 1.6.5.2). Catalysed by NAD(P)H dehydrogenase (quinone): wrbA; NAD(P)H dehydrogenase (quinone): CKF48_15340.
- Glutaminyl-tRNA <=> L-Glutamyl-tRNA(Gln). Glutaminyl-tRNA + L-Glutamate + Orthophosphate + ADP <=> L-Glutamyl-tRNA(Gln) + L-Glutamine + ATP + H2O (R03905, EC 6.3.5.7). Catalysed by aspartyl-tRNA(Asn)/glutamyl-tRNA(Gln) amidotransferase subunit A: CKF48_05550, CKF48_07060; aspartyl-tRNA(Asn)/glutamyl-tRNA(Gln) amidotransferase subunit B: CKF48_07055; aspartyl-tRNA(Asn)/glutamyl-tRNA(Gln) amidotransferase subunit C: CKF48_07065.
- L-Glutamyl-tRNA(Gln) <=> L-Glutamate. ATP + L-Glutamate + tRNA(Gln) <=> AMP + Diphosphate + L-Glutamyl-tRNA(Gln) (R03651, EC 6.1.1.24). Catalysed by nondiscriminating glutamyl-tRNA synthetase: CKF48_10250.
- 2',3'-Cyclic CMP <=> 3'-CMP. 2',3'-Cyclic CMP + H2O <=> 3'-CMP (R03929, EC 3.1.4.16). Catalysed by 2',3'-cyclic-nucleotide 2'-phosphodiesterase / 3'-nucleotidase: CKF48_04790, CKF48_20865; 2',3'-cyclic-nucleotide 2'-phosphodiesterase: CKF48_00230.
- 3'-CMP <=> Cytidine. 3'-CMP + H2O <=> Cytidine + Orthophosphate (R02370, EC 3.1.3.6). Catalysed by 2',3'-cyclic-nucleotide 2'-phosphodiesterase / 3'-nucleotidase: CKF48_04790, CKF48_20865.
- 3-Hydroxyisovaleryl-CoA <=> 3-Methylcrotonyl-CoA. 3-Hydroxyisovaleryl-CoA <=> 3-Methylcrotonyl-CoA + H2O (R04137, EC 4.2.1.17). Catalysed by enoyl-CoA hydratase: CKF48_05810.
- 2-Aminoethylphosphonate <=> Phosphonoacetaldehyde. 2-Aminoethylphosphonate + Pyruvate <=> Phosphonoacetaldehyde + L-Alanine (R04152, EC 2.6.1.37). Catalysed by 2-aminoethylphosphonate-pyruvate transaminase: phnW (CKF48_21270).
- (2S,3S)-3-Hydroxy-2-methylbutanoyl-CoA <=> 2-Methylbut-2-enoyl-CoA. (2S,3S)-3-Hydroxy-2-methylbutanoyl-CoA <=> 2-Methylbut-2-enoyl-CoA + H2O (R04204, EC 4.2.1.17). Catalysed by enoyl-CoA hydratase: CKF48_05810.
- 2-Methylbut-2-enoyl-CoA <=> (S)-2-Methylbutanoyl-CoA. (S)-2-Methylbutanoyl-CoA + Acceptor <=> 2-Methylbut-2-enoyl-CoA + Reduced acceptor (R03172, EC 1.3.8.1, 1.3.8.7). Catalysed by butyryl-CoA dehydrogenase: CKF48_12110; acyl-CoA dehydrogenase: CKF48_20305, CKF48_22255, CKF48_22585, CKF48_22675, CKF48_22695.
- 5-Hydroxyindoleacetaldehyde <=> 5-Hydroxyindoleacetate. 5-Hydroxyindoleacetaldehyde + NAD+ + H2O <=> 5-Hydroxyindoleacetate + H+ + NADH (R04903, EC 1.2.1.3). Catalysed by aldehyde dehydrogenase (NAD+): CKF48_05800, CKF48_07530, CKF48_11915, CKF48_20680, CKF48_21155, CKF48_21625.
- L-Selenocystathionine <=> Selenohomocysteine. L-Selenocystathionine + H2O <=> Selenohomocysteine + Ammonia + Pyruvate (R04941, EC 4.4.1.13). Catalysed by cysteine-S-conjugate beta-lyase: CKF48_15040.
- Selenohomocysteine <=> L-Selenomethionine. Selenohomocysteine + 5-Methyltetrahydropteroyltri-L-glutamate <=> L-Selenomethionine + Tetrahydropteroyltri-L-glutamate (R09365, EC 2.1.1.13, 2.1.1.14). Catalysed by 5-methyltetrahydrofolate--homocysteine methyltransferase: metH; 5-methyltetrahydropteroyltriglutamate--homocysteine methyltransferase: metE; methionine synthase / methylenetetrahydrofolate reductase (NADH): CKF48_10135.
- L-Selenomethionine <=> Methaneselenol. L-Selenomethionine + H2O <=> Methaneselenol + Ammonia + 2-Oxobutanoate (R04770, EC 4.4.1.11). Catalysed by methionine-gamma-lyase: CKF48_16220.
- L-Selenomethionine <=> Selenomethionyl-tRNA(Met). ATP + L-Selenomethionine + tRNA(Met) <=> AMP + Diphosphate + Selenomethionyl-tRNA(Met) (R04773, EC 6.1.1.10). Catalysed by methionyl-tRNA synthetase: CKF48_08745, CKF48_10615.
- 2',3'-Cyclic GMP <=> Guanosine 3'-phosphate. 2',3'-Cyclic GMP + H2O <=> Guanosine 3'-phosphate (R05135, EC 3.1.4.16). Catalysed by 2',3'-cyclic-nucleotide 2'-phosphodiesterase / 3'-nucleotidase: CKF48_04790, CKF48_20865; 2',3'-cyclic-nucleotide 2'-phosphodiesterase: CKF48_00230.
- Guanosine 3'-phosphate <=> Guanosine. Guanosine 3'-phosphate + H2O <=> Guanosine + Orthophosphate (R02148, EC 3.1.3.6). Catalysed by 2',3'-cyclic-nucleotide 2'-phosphodiesterase / 3'-nucleotidase: CKF48_04790, CKF48_20865.
- trans-3-Chloroacrylic acid <=> trans-3-Chloroallyl aldehyde. trans-3-Chloroallyl aldehyde + H2O <=> trans-3-Chloroacrylic acid + 2 H+ (R05237, EC 1.2.1.3). Catalysed by aldehyde dehydrogenase (NAD+): CKF48_05800, CKF48_07530, CKF48_11915, CKF48_20680, CKF48_21155, CKF48_21625.
- trans-3-Chloroallyl aldehyde <=> trans-3-Chloro-2-propene-1-ol. trans-3-Chloro-2-propene-1-ol + NAD+ <=> trans-3-Chloroallyl aldehyde + NADH + H+ (R05233, EC 1.1.1.1). Catalysed by S-(hydroxymethyl)glutathione dehydrogenase / alcohol dehydrogenase: CKF48_06940; alcohol dehydrogenase, propanol-preferring: CKF48_05625, CKF48_21630.
- cis-3-Chloroacrylic acid <=> cis-3-Chloroallyl aldehyde. cis-3-Chloroallyl aldehyde + H2O <=> cis-3-Chloroacrylic acid + 2 H+ (R05238, EC 1.2.1.3). Catalysed by aldehyde dehydrogenase (NAD+): CKF48_05800, CKF48_07530, CKF48_11915, CKF48_20680, CKF48_21155, CKF48_21625.
- cis-3-Chloroallyl aldehyde <=> cis-3-Chloro-2-propene-1-ol. cis-3-Chloro-2-propene-1-ol + NAD+ <=> cis-3-Chloroallyl aldehyde + NADH + H+ (R05234, EC 1.1.1.1). Catalysed by S-(hydroxymethyl)glutathione dehydrogenase / alcohol dehydrogenase: CKF48_06940; alcohol dehydrogenase, propanol-preferring: CKF48_05625, CKF48_21630.
- Chloroacetic acid <=> Chloroacetaldehyde. Chloroacetaldehyde + NAD+ + H2O <=> Chloroacetic acid + NADH + H+ (R05286, EC 1.2.1.3). Catalysed by aldehyde dehydrogenase (NAD+): CKF48_05800, CKF48_07530, CKF48_11915, CKF48_20680, CKF48_21155, CKF48_21625.
- Chloroacetic acid <=> Glycolate. Chloroacetic acid + H2O <=> Glycolate + Hydrochloric acid (R05287, EC 3.8.1.2). Catalysed by 2-haloacid dehalogenase: CKF48_04775.
- Adipyl-CoA <=> 5-Carboxy-2-pentenoyl-CoA. Adipyl-CoA + FAD <=> 5-Carboxy-2-pentenoyl-CoA + FADH2 (R06943, EC 1.3.99.-). Catalysed by acyl-CoA dehydrogenase: CKF48_20080, CKF48_20095.
- 4-Chlorocatechol <=> 5-Chloro-2-hydroxymuconic semialdehyde. 4-Chlorocatechol + Oxygen <=> 5-Chloro-2-hydroxymuconic semialdehyde (R05406, EC 1.13.11.2). Catalysed by catechol 2,3-dioxygenase: CKF48_08235.
- D-Galactarate <=> 5-Dehydro-4-deoxy-D-glucarate. D-Galactarate <=> 5-Dehydro-4-deoxy-D-glucarate + H2O (R05608, EC 4.2.1.42). Catalysed by galactarate dehydratase: garD (CKF48_05620).
- L-Allothreonine <=> Glycine. L-Allothreonine <=> Glycine + Acetaldehyde (R06171, EC 4.1.2.48). Catalysed by threonine aldolase: CKF48_11875.
- (R,R)-Tartaric acid <=> 2-Hydroxy-3-oxosuccinate. (R,R)-Tartaric acid + NAD+ <=> 2-Hydroxy-3-oxosuccinate + NADH + H+ (R06180, EC 1.1.1.93). Catalysed by tartrate dehydrogenase/decarboxylase / D-malate dehydrogenase: CKF48_22375.
- (R)-Lipoate <=> Lipoyl-AMP. ATP + (R)-Lipoate <=> Diphosphate + Lipoyl-AMP (R07770, EC 6.3.1.20). Catalysed by lipoate---protein ligase: CKF48_02580.
- 3-Fluoro-cis,cis-muconate <=> 4-Fluoromuconolactone (R08116, EC 5.5.1.1). Catalysed by muconate cycloisomerase: CKF48_05525.
- FADH2 <=> FAD. FAD + NADPH + H+ <=> FADH2 + NADP+ (R09520, EC 1.5.1.45). Catalysed by FAD reductase [NAD(P)H]: CKF48_21905.
- FADH2 <=> FAD. FADH2 + NAD+ <=> FAD + NADH + H+ (R09748, EC 1.5.1.45). Catalysed by FAD reductase [NAD(P)H]: CKF48_21905.
- 2-Furoyl-CoA <=> S-(5-Hydroxy-2-furoyl)-CoA. 2-Furoyl-CoA + Acceptor + H2O <=> S-(5-Hydroxy-2-furoyl)-CoA + Reduced acceptor (R02987, EC 1.3.99.8). Catalysed by 2-furoyl-CoA dehydrogenase FAD binding subunit: CKF48_20745.
- Propane-1,2-diol <=> Hydroxyacetone. Propane-1,2-diol + NAD+ <=> Hydroxyacetone + NADH + H+ (R10717, EC 1.1.1.6). Catalysed by glycerol dehydrogenase: CKF48_05265.
- (S)-2-Aminobutanoate <=> 2-Oxobutanoate. (S)-2-Aminobutanoate + 2-Oxoglutarate <=> 2-Oxobutanoate + L-Glutamate (R10991, EC 2.6.1.42). Catalysed by branched-chain amino acid aminotransferase: CKF48_21350.
- (R)-Lipoate <=> Enzyme N6-(lipoyl)lysine. ATP + (R)-Lipoate + [Lipoyl-carrier protein]-L-lysine <=> Protein N6-(lipoyl)lysine + AMP + Diphosphate (R11143, EC 6.3.1.20). Catalysed by lipoate---protein ligase: CKF48_02580.
- Oxamate <=> Oxalate. Oxamate + H2O <=> Oxalate + Ammonia (R11617, EC 3.5.1.126). Catalysed by oxamate amidohydrolase: ggt (CKF48_06320).
- Acyl-[acyl-carrier protein] <=> Acyl phosphate. Acyl-[acyl-carrier protein] + Orthophosphate <=> Acyl phosphate + Acyl-carrier protein (R12240, EC 2.3.1.274). Catalysed by phosphate acyltransferase: CKF48_00780.
- (R)-Lipoate <=> Lipoylprotein. ATP + (R)-Lipoate + Glycine cleavage system H <=> Lipoylprotein + AMP + Diphosphate (R12433, EC 6.3.1.20). Catalysed by lipoate---protein ligase: CKF48_02580.
- Dihydrolipoate <=> Dihydrolipoyl-AMP. ATP + Dihydrolipoate <=> Dihydrolipoyl-AMP + Diphosphate (R12434). Catalysed by lipoate---protein ligase: CKF48_02580.
- Acyl-[acyl-carrier protein] + Malonyl-[acyl-carrier protein] <=> 3-Oxoacyl-[acyl-carrier protein] + CO2 + Acyl-carrier protein (R02768, EC 2.3.1.179). Catalysed by 3-oxoacyl-[acyl-carrier-protein] synthase II: fabF, CKF48_08290.

[Other genes on the map]
- CKF48_12270: F0F1 ATP synthase subunit A [K02108]
- atpF (CKF48_12280): ATP synthase F0 subunit B [K02109]
- CKF48_12275: F0F1 ATP synthase subunit C [K02110]
- atpA (CKF48_12290): F0F1 ATP synthase subunit alpha [K02111; EC 7.1.2.2, 7.2.2.1]
- atpD (CKF48_12300): F0F1 ATP synthase subunit beta [K02112; EC 7.1.2.2, 7.2.2.1]
- CKF48_12285: F0F1 ATP synthase subunit delta [K02113]
- CKF48_12305: F0F1 ATP synthase subunit epsilon [K02114]
- CKF48_12295: F0F1 ATP synthase subunit gamma [K02115]
- ctaD (CKF48_01290): cytochrome c oxidase subunit I [K02274; EC 7.1.1.9]
- coxB (CKF48_01295): cytochrome c oxidase subunit II [K02275; EC 7.1.1.9]
- CKF48_01285: cytochrome (ubi)quinol oxidase subunit III [K02276; EC 7.1.1.9]
- ctaF (CKF48_01280): cytochrome c oxidase subunit IVB [K02277; EC 7.1.1.9]
- CKF48_16125: peptidoglycan glycosyltransferase [K03693]
- CKF48_14825: FAD-dependent oxidoreductase [K03885; EC 1.6.5.9]
- CKF48_18975: menaquinol-cytochrome C reductase [K03886; EC 7.1.1.8]
- CKF48_18980: cytochrome b6 [K03887; EC 7.1.1.8]
- CKF48_18985: cytochrome C oxidase Cbb3 [K03888; EC 7.1.1.8]
- CKF48_19115: penicillin-binding protein [K05366; EC 2.4.99.28, 3.4.16.4]
- CKF48_10765: D-alanyl-D-alanine carboxypeptidase [K07258; EC 3.4.16.4]
- CKF48_18580: D-alanyl-D-alanine carboxypeptidase [K07258; EC 3.4.16.4]
- CKF48_18665: D-alanyl-D-alanine carboxypeptidase [K07258; EC 3.4.16.4]
- CKF48_21130: hypothetical protein [K07258; EC 3.4.16.4]
- dacB (CKF48_21300): D-alanyl-D-alanine carboxypeptidase/D-alanyl-D-alanine-endopeptidase [K07259; EC 3.4.16.4, 3.4.21.-]
- CKF48_11380: hypothetical protein [K07260; EC 3.4.17.14]
- CKF48_19685: peptidase M15 [K07260; EC 3.4.17.14]
- CKF48_01095: stage V sporulation protein D [K08384]
- CKF48_01100: penicillin-binding protein [K08724]
- CKF48_02830: penicillin-binding protein [K12555; EC 2.4.99.28, 3.4.16.4]
- CKF48_12045: monofunctional biosynthetic peptidoglycan transglycosylase [K21464; EC 2.4.99.28, 3.4.16.4]
- CKF48_17825: penicillin-binding protein [K21465]
- CKF48_20490: penicillin-binding protein [K21465]
- CKF48_16350: penicillin binding protein PBP4B [K21469; EC 3.4.16.4]
- CKF48_02325: hypothetical protein [K29029; EC 5.3.2.2]

[Modules complete in this genome]
- Lysine biosynthesis, DAP aminotransferase pathway, aspartate => lysine (M00527)
- Valine/isoleucine biosynthesis, pyruvate => valine / 2-oxobutanoate => isoleucine (M00019)
- Cysteine biosynthesis, serine => cysteine (M00021)
- Shikimate pathway, phosphoenolpyruvate + erythrose-4P => chorismate (M00022)
- Tryptophan biosynthesis, chorismate => tryptophan (M00023)
- Riboflavin biosynthesis, plants and bacteria, GTP => riboflavin/FMN/FAD (M00125)
- Tetrahydrofolate biosynthesis, GTP => THF (M00126)
- C10-C20 isoprenoid biosynthesis, bacteria (M00364)
- Histidine biosynthesis, PRPP => histidine (M00026)
- Ornithine biosynthesis, glutamate => ornithine (M00028)
- Pyrimidine degradation, uracil => beta-alanine, thymine => 3-aminoisobutanoate (M00046)
- Adenine ribonucleotide biosynthesis, IMP => ADP,ATP (M00049)
- Guanine ribonucleotide biosynthesis, IMP => GDP,GTP (M00050)
- Pyrimidine ribonucleotide biosynthesis, UMP => UDP/UTP,CDP/CTP (M00052)
- Deoxyribonucleotide biosynthesis, ADP/GDP/CDP/UDP => dATP/dGTP/dCTP/dUTP (M00053)
- Methionine salvage pathway (M00034)
- beta-Oxidation, acyl-CoA synthesis (M00086)
- Polyamine biosynthesis, arginine => agmatine => putrescine => spermidine (M00133)
- CMP-KDO biosynthesis, ribulose-5P => CMP-KDO (M00063)
- C1-unit interconversion, prokaryotes (M00140)
- Histidine degradation, histidine => N-formiminoglutamate => glutamate (M00045)
- Citrate cycle, first carbon oxidation, oxaloacetate => 2-oxoglutarate (M00010)
- Citrate cycle, second carbon oxidation, 2-oxoglutarate => oxaloacetate (M00011)
- Glyoxylate cycle (M00012)
- Glycolysis, core module involving three-carbon compounds (M00002)
- Gluconeogenesis, oxaloacetate => fructose-6P (M00003)
- PRPP biosynthesis, ribose-5P => PRPP (M00005)
- Pentose phosphate pathway, oxidative phase, glucose-6P => ribulose-5P (M00006)
- Glycolysis (Embden-Meyerhof pathway), glucose => pyruvate (M00001)
- NAD biosynthesis, aspartate => quinolinate => NAD (M00115)
- Menaquinone biosynthesis, chorismate (+ polyprenyl-PP) => menaquinol (M00116)
- Pantothenate biosynthesis, valine/L-aspartate => pantothenate (M00119)
- Lysine biosynthesis, acetyl-DAP pathway, aspartate => lysine (M00525)
- Citrate cycle (TCA cycle, Krebs cycle) (M00009)
- Proline biosynthesis, glutamate => proline (M00015)
- Threonine biosynthesis, aspartate => homoserine => threonine (M00018)
- Coenzyme A biosynthesis, pantothenate => CoA (M00120)
- C5 isoprenoid biosynthesis, non-mevalonate pathway (M00096)
- Cytochrome bc1 complex respiratory unit (M00151)
- Cytochrome c oxidase, prokaryotes (M00155)
- UDP-Glc biosynthesis, Glc => UDP-Glc (M00549)
- Glycine cleavage system (M00621)
- Isoleucine biosynthesis, threonine => 2-oxobutanoate => isoleucine (M00570)
- F-type ATPase, prokaryotes and chloroplasts (M00157)
- Phosphate acetyltransferase-acetate kinase pathway, acetyl-CoA => acetate (M00579)
- Leucine biosynthesis, 2-oxoisovalerate => 2-oxoisocaproate (M00432)
- Fatty acid biosynthesis, initiation (M00082)
- Fatty acid biosynthesis, elongation (M00083)
- Pyruvate oxidation, pyruvate => acetyl-CoA (M00307)
- Cysteine biosynthesis, methionine => cysteine (M00609)
- beta-Oxidation (M00087)
- Phosphatidylethanolamine (PE) biosynthesis, PA => PS => PE (M00093)
- Arginine biosynthesis, ornithine => arginine (M00844)
- Siroheme biosynthesis, glutamyl-tRNA => siroheme (M00846)
- Glycogen biosynthesis, glucose-1P => glycogen/starch (M00854)
- Lipoic acid biosynthesis, animals and bacteria, octanoyl-ACP => dihydrolipoyl-H => dihydrolipoyl-E2 (M00883)
- Molybdenum cofactor biosynthesis, GTP => molybdenum cofactor (M00880)
- Pyrimidine deoxyribonucleotide biosynthesis, UDP => dTTP (M00938)
- Proline degradation, proline => glutamate (M00970)
- Proline metabolism (M00972)
- Heme biosynthesis, bacteria, glutamyl-tRNA => coproporphyrin III => heme (M00926)
- UDP-GlcNAc biosynthesis, prokaryotes, Fru-6P => UDP-GlcNAc (M00909)
- Pyridoxal phosphate biosynthesis, R5P + glyceraldehyde-3P + glutamine => pyridoxal-P (M00916)
- Thiamine salvage pathway, HMP/HET => TMP (M00899)
- UDP-MurNAc biosynthesis, Fru-6P => UDP-MurNAc (M00995)
- Methylcitrate cycle (M00982)
